Cardiolipin Biosynthesis CL(22:5(4Z,7Z,10Z,13Z,16Z)/18:4(6Z,9Z,12Z,15Z)/16:0/18:2(9Z,12Z)) (SMP0244653)

Organism: Homo sapiens
Category: Metabolite Pathway / Metabolic

Description:
Cardiolipin (CL) is an important component of the inner mitochondrial membrane where it constitutes about 20% of the total lipid composition. It is essential for the optimal function of numerous enzymes that are involved in mitochondrial energy metabolism (Wikipedia). Cardiolipin biosynthesis occurs mainly in the mitochondria, but there also exists an alternative synthesis route for CDP-diacylglycerol that takes place in the endoplasmic reticulum. This second route may supplement this pathway. All membrane-localized enzymes are coloured dark green in the image. First, dihydroxyacetone phosphate (or glycerone phosphate) from glycolysis is used by the cytosolic enzyme glycerol-3-phosphate dehydrogenase [NAD(+)] to synthesize sn-glycerol 3-phosphate. Second, the mitochondrial outer membrane enzyme glycerol-3-phosphate acyltransferase esterifies an acyl-group to the sn-1 position of sn-glycerol 3-phosphate to form 1-acyl-sn-glycerol 3-phosphate (lysophosphatidic acid or LPA). Third, the enzyme 1-acyl-sn-glycerol-3-phosphate acyltransferase converts LPA into phosphatidic acid (PA or 1,2-diacyl-sn-glycerol 3-phosphate) by esterifying an acyl-group to the sn-2 position of the glycerol backbone. PA is then transferred to the inner mitochondrial membrane to continue cardiolipin synthesis. Fourth, magnesium-dependent phosphatidate cytidylyltransferase catalyzes the conversion of PA into CDP-diacylglycerol. Fifth, CDP-diacylglycerol--glycerol-3-phosphate 3-phosphatidyltransferase synthesizes phosphatidylglycerophosphate (PGP). Sixth, phosphatidylglycerophosphatase and protein-tyrosine phosphatase dephosphorylates PGP to form phosphatidylglycerol (PG). Last, cardiolipin synthase catalyzes the synthesis of cardiolipin by transferring a phosphatidyl group from a second CDP-diacylglycerol to PG. It requires a divalent metal cation cofactor.

Reactions among these elements:
1. Dihydroxyacetone phosphate + NADH => Glycerol 3-phosphate + NAD; catalyst: Glycerol-3-phosphate dehydrogenase [NAD(+)], cytoplasmic (GPD1)
2. Osbondoyl-CoA + Glycerol 3-phosphate => Coenzyme A + LysoPA(22:5(4Z,7Z,10Z,13Z,16Z)/0:0); catalyst: Glycerol-3-phosphate acyltransferase (GPAM)

Proteins:
Glycerol-3-phosphate dehydrogenase [NAD(+)], cytoplasmic (GPD1, P21695); 1-Acyl-sn-glycerol-3-phosphate acyltransferase epsilon (AGPAT5, Q9NUQ2); Phosphatidate cytidylyltransferase 2 (CDS2, O95674); CDP-diacylglycerol--glycerol-3-phosphate 3-phosphatidyltransferase, mitochondrial (PGS1, Q32NB8); Phosphatidylglycerophosphatase and protein-tyrosine phosphatase 1 (PTPMT1, Q8WUK0); Cardiolipin synthase (CRLS1, Q9UJA2); Glycerol-3-phosphate acyltransferase

Genes in the diagram:
GPAM

Metabolites:
CDP-DG(16:0/18:2(9Z,12Z)); Coenzyme A; Cytidine monophosphate; Cytidine triphosphate; Dihydroxyacetone phosphate; Glycerol 3-phosphate; Hydrogen Ion; LysoPA(22:5(4Z,7Z,10Z,13Z,16Z)/0:0); NAD; NADH; Osbondoyl-CoA; PA(22:5(4Z,7Z,10Z,13Z,16Z)/18:4(6Z,9Z,12Z,15Z)); PG(16:0/16:0); Phosphate; Pyrophosphate; Stearidonoyl-CoA; Water

References:
PMID 16678169, PMID 21173190, PMID 22409430, PMID 16460752, PMID 24549054, PMID 7772607, PMID 14702039, PMID 17974005